Microcystis_aeruginosa_PCC_9443_net_KBase_model (jackmeersman/ComputationalBiologyResearch): Drug metabolism - cytochrome P450
Organism: Microcystis aeruginosa PCC 9443
4 reactions and 3 genes.
The model file names no subsystems; reactions are grouped by the subsystem or pathway that their identifiers have in BiGG, VMH, KEGG or MetaCyc, so a group may be only a fragment of its pathway.

1. 4 glutathionyl cyclophosphamide hydrolase, EC 2.5.1.18
   GSH + Aldophosphamide ⇌ H2O + 4-Glutathionyl cyclophosphamide  (cytosol_0)
   Genes: kb|g.24952.CDS.534

2. 4-hydroxy-5-phenyltetrahydro-1,3-oxazin-2-one:NAD+ oxidoreductase, EC 1.1.1.1
   NAD + 4-Hydroxy-5-phenyltetrahydro-1,3-oxazin-2-one ⇌ NADH + H+ + 5-Phenyl-1,3-oxazinane-2,4-dione  (cytosol_0)
   Genes: kb|g.24952.CDS.4591 or kb|g.24952.CDS.4801

3. alcophosphamide:NAD+ oxidoreductase, EC 1.1.1.1
   NADH + H+ + Aldophosphamide ⇌ NAD + Alcophosphamide  (cytosol_0)
   Genes: kb|g.24952.CDS.4801 or kb|g.24952.CDS.4591

4. 2-phenyl-1,3-propanediol monocarbamate:NAD+ oxidoreductase, EC 1.1.1.1
   NAD + 2-Phenyl-1,3-propanediol monocarbamate ⇌ NADH + H+ + 3-Carbamoyl-2-phenylpropionaldehyde  (cytosol_0)
   Genes: kb|g.24952.CDS.4801 or kb|g.24952.CDS.4591

Genes: kb|g.24952.CDS.534, kb|g.24952.CDS.4591, kb|g.24952.CDS.4801